One subsystem of GCA_900475675.1 (dienerlab/2026_strain_course), a genome-scale metabolic model of an organism or community that the file does not name: 5 reactions.

1. Acetate:CoA ligase (AMP-forming), EC 6.2.1.1
   ATP + CoA + Acetate -> PPi + H+ + AMP + Acetyl-CoA  (cytosol)

2. 7-methyl-3-oxo-6-octenoyl-CoA:acetyl-CoA C-acyltransferase, EC 2.3.1.16, 2.3.1.9
   CoA + 7-Methyl-3-oxo-6-octenoyl-CoA <-> Acetyl-CoA + 5-Methylhex-4-enoyl-CoA  (cytosol)

3. 3-methylcrotonyl-CoA:acetyl-CoA C-acyltransferase, EC 2.3.1.16, 2.3.1.9
   CoA + 5-Methyl-3-oxo-4-hexenoyl-CoA <-> H+ + Acetyl-CoA + Dimethylacryloyl-CoA  (cytosol)

4. ATP:acetate adenylyltransferase, EC 6.2.1.1
   ATP + Acetate -> PPi + Acetyl adenylate  (cytosol)

5. acetyl adenylate:CoA acetyltransferase, EC 6.2.1.1
   CoA + Acetyl adenylate -> H+ + AMP + Acetyl-CoA  (cytosol)

Subsystem: cis-genanyl-CoA degradation